# Base excision repair - Pantoea ananatis LMG 20103
KEGG pathway pam03410
Organism: Pantoea ananatis LMG 20103 (Prokaryotes > Bacteria > Enterobacteria > Pantoea)
Projected from a reference pathway through KEGG orthologs, so not all of it need apply to this organism.
Class: Genetic Information Processing > Replication and repair

[Genes]
* nth (PANA_1780): Nth [K10773; EC 3.2.2.-, 4.2.99.18]
* ung (PANA_2904): Ung [K03648; EC 3.2.2.27]
* mutY (PANA_3235): MutY [K03575; EC 3.2.2.31]
* mutM (PANA_3901): MutM [K10563; EC 3.2.2.23, 4.2.99.18]
* nei (PANA_1168): Nei [K05522; EC 3.2.2.-, 4.2.99.18]
* ada (PANA_1191): Ada [K13529; EC 3.2.2.21]
* tag (PANA_0070): Tag [K01246; EC 3.2.2.20]
* mug (PANA_3391): Mug [K03649; EC 3.2.2.28]
* xthA (PANA_2100): XthA [K01142; EC 3.1.11.2]
* nfo (PANA_2556): Nfo [K01151; EC 3.1.21.2]
* polA (PANA_3955): PolA [K02335; EC 2.7.7.7]
* recJ (PANA_3129): RecJ [K07462; EC 3.1.-.-]
* yicF (PANA_3935): YicF [K01972; EC 6.5.1.2]
* ligA (PANA_2759): LigA [K01972; EC 6.5.1.2]
